Metabolic pathways - Subtercola endophyticus (part 1 of 7)
KEGG pathway suba01100
Organism: Subtercola endophyticus (Prokaryotes > Bacteria > Actinomycetota > Subtercola)
Derived from the reference map by orthology, which does not show that the pathway is active here.
Class: Pathway map

Pentose phosphate pathway (Pentose phosphate cycle) (module M00004, complete in this genome)
1) beta-D-Glucose 6-phosphate <=> D-Glucono-1,5-lactone 6-phosphate. beta-D-Glucose 6-phosphate + NADP+ <=> D-Glucono-1,5-lactone 6-phosphate + NADPH + H+ (R02736, EC 1.1.1.363, 1.1.1.49). Catalysed by glucose-6-phosphate 1-dehydrogenase: zwf (LQ955_02555), zwf (LQ955_06230), LQ955_11600. Alternatively: beta-D-Glucose 6-phosphate + NAD+ <=> D-Glucono-1,5-lactone 6-phosphate + NADH + H+ (R10907, EC 1.1.1.363). Catalysed by glucose-6-phosphate 1-dehydrogenase: zwf, LQ955_11600.
2) D-Glucono-1,5-lactone 6-phosphate <=> 6-Phospho-D-gluconate. D-Glucono-1,5-lactone 6-phosphate + H2O <=> 6-Phospho-D-gluconate (R02035, EC 3.1.1.31). Catalysed by 6-phosphogluconolactonase: pgl (LQ955_06220).
3) 6-Phospho-D-gluconate <=> D-Ribulose 5-phosphate. 6-Phospho-D-gluconate + NADP+ <=> D-Ribulose 5-phosphate + CO2 + NADPH + H+ (R01528, EC 1.1.1.44). Catalysed by 6-phosphogluconate dehydrogenase: gndA (LQ955_02935), gnd (LQ955_15335). Alternatively: 6-Phospho-D-gluconate + NAD+ <=> D-Ribulose 5-phosphate + CO2 + NADH + H+ (R10221, EC 1.1.1.343). Catalysed by 6-phosphogluconate dehydrogenase: gndA, gnd.
4) D-Ribulose 5-phosphate <=> D-Xylulose 5-phosphate (R01529, EC 5.1.3.1). Catalysed by ribulose-phosphate 3-epimerase: rpe (LQ955_06015).
5) From the product of step 3: D-Ribulose 5-phosphate <=> D-Ribose 5-phosphate. D-Ribose 5-phosphate <=> D-Ribulose 5-phosphate (R01056, EC 5.3.1.6). Catalysed by ribose 5-phosphate isomerase B: LQ955_09185, LQ955_17580.
6) D-Ribose 5-phosphate + D-Xylulose 5-phosphate <=> Sedoheptulose 7-phosphate + D-Glyceraldehyde 3-phosphate. Sedoheptulose 7-phosphate + D-Glyceraldehyde 3-phosphate <=> D-Ribose 5-phosphate + D-Xylulose 5-phosphate (R01641, EC 2.2.1.1). Catalysed by transketolase: tkt (LQ955_06245), LQ955_16305, LQ955_16310.
7) Sedoheptulose 7-phosphate + D-Glyceraldehyde 3-phosphate <=> D-Erythrose 4-phosphate + D-Fructose 6-phosphate (R08575, EC 2.2.1.2). Catalysed by transaldolase: tal (LQ955_06240).
8) D-Erythrose 4-phosphate + D-Xylulose 5-phosphate <=> D-Fructose 6-phosphate + D-Glyceraldehyde 3-phosphate. D-Fructose 6-phosphate + D-Glyceraldehyde 3-phosphate <=> D-Erythrose 4-phosphate + D-Xylulose 5-phosphate (R01067, EC 2.2.1.1). Catalysed by transketolase: tkt, LQ955_16305, LQ955_16310.
9) D-Fructose 6-phosphate <=> alpha-D-Glucose 6-phosphate. alpha-D-Glucose 6-phosphate <=> D-Fructose 6-phosphate (R13199, EC 5.3.1.9). Catalysed by glucose-6-phosphate isomerase: LQ955_06235, pgi (LQ955_17645).
10) alpha-D-Glucose 6-phosphate <=> beta-D-Glucose 6-phosphate (R02739, EC 5.3.1.9). Catalysed by glucose-6-phosphate isomerase: LQ955_06235, pgi.

Citrate cycle (TCA cycle, Krebs cycle) (module M00009, complete in this genome)
1) Acetyl-CoA + Oxaloacetate <=> Citrate. Citrate + CoA <=> Acetyl-CoA + H2O + Oxaloacetate (R00351, EC 2.3.3.1, 2.3.3.5). Catalysed by citrate synthase: LQ955_03705, LQ955_04850; 2-methylcitrate synthase: LQ955_19890.
2) Citrate <=> Isocitrate. Citrate <=> cis-Aconitate + H2O (R01325, EC 4.2.1.3). Catalysed by aconitate hydratase A / 2-methylisocitrate dehydratase: acnA (LQ955_05600). Then: Isocitrate <=> cis-Aconitate + H2O (R01900, EC 4.2.1.3). Catalysed by aconitate hydratase A / 2-methylisocitrate dehydratase: acnA. Alternatively: Citrate <=> Isocitrate (R01324, EC 4.2.1.3). Catalysed by aconitate hydratase A / 2-methylisocitrate dehydratase: acnA.
3) Isocitrate <=> 2-Oxoglutarate. Isocitrate + NADP+ <=> Oxalosuccinate + NADPH + H+ (R01899, EC 1.1.1.42). Catalysed by isocitrate dehydrogenase: LQ955_00975. Then: Oxalosuccinate <=> 2-Oxoglutarate + CO2 (R00268, EC 1.1.1.42). Catalysed by isocitrate dehydrogenase: LQ955_00975. Alternatively: Isocitrate + NADP+ <=> 2-Oxoglutarate + CO2 + NADPH + H+ (R00267, EC 1.1.1.42). Catalysed by isocitrate dehydrogenase: LQ955_00975.
4) 2-Oxoglutarate + Enzyme N6-(lipoyl)lysine => [Dihydrolipoyllysine-residue succinyltransferase] S-succinyldihydrolipoyllysine. 2-Oxoglutarate + Thiamin diphosphate <=> 3-Carboxy-1-hydroxypropyl-ThPP + CO2 (R00621, EC 1.2.4.2). Catalysed by multifunctional 2-oxoglutarate metabolism enzyme: LQ955_04280. Then: 3-Carboxy-1-hydroxypropyl-ThPP + Enzyme N6-(lipoyl)lysine <=> [Dihydrolipoyllysine-residue succinyltransferase] S-succinyldihydrolipoyllysine + Thiamin diphosphate (R03316, EC 1.2.4.2). Catalysed by multifunctional 2-oxoglutarate metabolism enzyme: LQ955_04280. Alternatively: 2-Oxoglutarate + Enzyme N6-(lipoyl)lysine <=> [Dihydrolipoyllysine-residue succinyltransferase] S-succinyldihydrolipoyllysine + CO2 (R01700, EC 1.2.4.2). Catalysed by multifunctional 2-oxoglutarate metabolism enzyme: LQ955_04280.
5) [Dihydrolipoyllysine-residue succinyltransferase] S-succinyldihydrolipoyllysine => Succinyl-CoA + Enzyme N6-(dihydrolipoyl)lysine. Succinyl-CoA + Enzyme N6-(dihydrolipoyl)lysine <=> CoA + [Dihydrolipoyllysine-residue succinyltransferase] S-succinyldihydrolipoyllysine (R02570, EC 2.3.1.61). Catalysed by multifunctional 2-oxoglutarate metabolism enzyme: LQ955_04280.
6) Enzyme N6-(dihydrolipoyl)lysine <=> Enzyme N6-(lipoyl)lysine. Enzyme N6-(dihydrolipoyl)lysine + NAD+ <=> Enzyme N6-(lipoyl)lysine + NADH + H+ (R07618, EC 1.8.1.4). Catalysed by dihydrolipoyl dehydrogenase: lpdA (LQ955_03310), lpdA (LQ955_05495).
7) Succinyl-CoA <=> Succinate. ATP + Succinate + CoA <=> ADP + Orthophosphate + Succinyl-CoA (R00405, EC 6.2.1.5). Catalysed by succinyl-CoA synthetase alpha subunit: sucD (LQ955_00920); succinyl-CoA synthetase beta subunit: sucC (LQ955_00915).
8) Succinate <=> Fumarate. Quinone + Succinate <=> Hydroquinone + Fumarate (R02164, EC 1.3.5.1). Catalysed by succinate dehydrogenase flavoprotein subunit: sdhA (LQ955_12120), LQ955_19020; succinate dehydrogenase iron-sulfur subunit: LQ955_12125; succinate dehydrogenase cytochrome b subunit: sdhC (LQ955_12110); succinate dehydrogenase membrane anchor subunit: LQ955_12115.
9) Fumarate <=> (S)-Malate. (S)-Malate <=> Fumarate + H2O (R01082, EC 4.2.1.2). Catalysed by fumarate hydratase, class II: LQ955_03490.
10) (S)-Malate <=> Oxaloacetate. (S)-Malate + Quinone <=> Oxaloacetate + Hydroquinone (R00361, EC 1.1.5.4). Catalysed by malate dehydrogenase (quinone): LQ955_12500.

Valine/isoleucine biosynthesis, pyruvate => valine / 2-oxobutanoate => isoleucine (module M00019, complete in this genome)
1) Pyruvate <=> (S)-2-Acetolactate. (S)-2-Acetolactate + CO2 <=> 2 Pyruvate (R00226, EC 2.2.1.6). Catalysed by acetolactate synthase I/II/III large subunit: LQ955_11555; acetolactate synthase I/III small subunit: ilvN (LQ955_11550).
2) (S)-2-Acetolactate <=> 3-Hydroxy-3-methyl-2-oxobutanoic acid (R05071, EC 1.1.1.86). Catalysed by ketol-acid reductoisomerase: ilvC (LQ955_11545).
3) 3-Hydroxy-3-methyl-2-oxobutanoic acid => (R)-2,3-Dihydroxy-3-methylbutanoate. (R)-2,3-Dihydroxy-3-methylbutanoate + NADP+ <=> 3-Hydroxy-3-methyl-2-oxobutanoic acid + NADPH + H+ (R04440, EC 1.1.1.86). Catalysed by ketol-acid reductoisomerase: ilvC.
- Alternative to steps 2-3: (S)-2-Acetolactate => (R)-2,3-Dihydroxy-3-methylbutanoate. (R)-2,3-Dihydroxy-3-methylbutanoate + NADP+ <=> (S)-2-Acetolactate + NADPH + H+ (R04439, EC 1.1.1.86). Catalysed by ketol-acid reductoisomerase: ilvC.
4) (R)-2,3-Dihydroxy-3-methylbutanoate <=> 3-Methyl-2-oxobutanoic acid. (R)-2,3-Dihydroxy-3-methylbutanoate <=> 3-Methyl-2-oxobutanoic acid + H2O (R04441, EC 4.2.1.9). Catalysed by dihydroxy-acid dehydratase: ilvD (LQ955_11560).
5) 3-Methyl-2-oxobutanoic acid <=> L-Valine. L-Valine + 2-Oxoglutarate <=> 3-Methyl-2-oxobutanoic acid + L-Glutamate (R01214, EC 2.6.1.42). Catalysed by branched-chain amino acid aminotransferase: LQ955_11485.
6) New starting compound: 2-Oxobutanoate <=> (S)-2-Aceto-2-hydroxybutanoate. Pyruvate + 2-Oxobutanoate <=> (S)-2-Aceto-2-hydroxybutanoate + CO2 (R08648, EC 2.2.1.6). Catalysed by acetolactate synthase I/II/III large subunit: LQ955_11555; acetolactate synthase I/III small subunit: ilvN.
7) (S)-2-Aceto-2-hydroxybutanoate <=> (R)-3-Hydroxy-3-methyl-2-oxopentanoate (R05069, EC 1.1.1.86). Catalysed by ketol-acid reductoisomerase: ilvC.
8) (R)-3-Hydroxy-3-methyl-2-oxopentanoate => (R)-2,3-Dihydroxy-3-methylpentanoate. (R)-2,3-Dihydroxy-3-methylpentanoate + NADP+ <=> (R)-3-Hydroxy-3-methyl-2-oxopentanoate + NADPH + H+ (R05068, EC 1.1.1.86). Catalysed by ketol-acid reductoisomerase: ilvC.
9) (R)-2,3-Dihydroxy-3-methylpentanoate <=> (S)-3-Methyl-2-oxopentanoic acid. (R)-2,3-Dihydroxy-3-methylpentanoate <=> (S)-3-Methyl-2-oxopentanoic acid + H2O (R05070, EC 4.2.1.9). Catalysed by dihydroxy-acid dehydratase: ilvD.
10) (S)-3-Methyl-2-oxopentanoic acid <=> L-Isoleucine. L-Isoleucine + 2-Oxoglutarate <=> (S)-3-Methyl-2-oxopentanoic acid + L-Glutamate (R02199, EC 2.6.1.42). Catalysed by branched-chain amino acid aminotransferase: LQ955_11485.

Glycolysis (Embden-Meyerhof pathway), glucose => pyruvate (module M00001, complete in this genome)
1) alpha-D-Glucose <=> alpha-D-Glucose 6-phosphate. ATP + alpha-D-Glucose <=> ADP + alpha-D-Glucose 6-phosphate (R01786, EC 2.7.1.2). Catalysed by glucokinase: LQ955_07035, LQ955_17085. Alternatively: Polyphosphate + alpha-D-Glucose <=> Polyphosphate + alpha-D-Glucose 6-phosphate (R02189, EC 2.7.1.63). Catalysed by polyphosphate glucokinase: LQ955_05405.
2) alpha-D-Glucose 6-phosphate <=> D-Fructose 6-phosphate. Reaction R13199 (LQ955_06235, pgi), as in step 9 of module M00004.
3) D-Fructose 6-phosphate <=> D-Fructose 1,6-bisphosphate. ATP + D-Fructose 6-phosphate <=> ADP + D-Fructose 1,6-bisphosphate (R00756, EC 2.7.1.11). Catalysed by ATP-dependent phosphofructokinase / diphosphate-dependent phosphofructokinase: LQ955_06150.
4) D-Fructose 1,6-bisphosphate <=> Glycerone phosphate + D-Glyceraldehyde 3-phosphate (R01068, EC 4.1.2.13). Catalysed by fructose-bisphosphate aldolase, class II: fbaA (LQ955_03535).
5) Glycerone phosphate <=> D-Glyceraldehyde 3-phosphate. D-Glyceraldehyde 3-phosphate <=> Glycerone phosphate (R01015, EC 5.3.1.1). Catalysed by triosephosphate isomerase (TIM): tpiA (LQ955_06200).
6) D-Glyceraldehyde 3-phosphate <=> 3-Phospho-D-glyceroyl phosphate. D-Glyceraldehyde 3-phosphate + Orthophosphate + NAD+ <=> 3-Phospho-D-glyceroyl phosphate + NADH + H+ (R01061, EC 1.2.1.12). Catalysed by glyceraldehyde 3-phosphate dehydrogenase (phosphorylating): gap (LQ955_06190).
7) 3-Phospho-D-glyceroyl phosphate <=> 3-Phospho-D-glycerate. ATP + 3-Phospho-D-glycerate <=> ADP + 3-Phospho-D-glyceroyl phosphate (R01512, EC 2.7.2.3). Catalysed by phosphoglycerate kinase: LQ955_06195.
8) 3-Phospho-D-glycerate <=> 2-Phospho-D-glycerate. 2-Phospho-D-glycerate <=> 3-Phospho-D-glycerate (R01518, EC 5.4.2.11). Catalysed by 2,3-bisphosphoglycerate-dependent phosphoglycerate mutase: LQ955_01585.
9) 2-Phospho-D-glycerate <=> Phosphoenolpyruvate. 2-Phospho-D-glycerate <=> Phosphoenolpyruvate + H2O (R00658, EC 4.2.1.11). Catalysed by enolase 1/2/3: eno (LQ955_03020).
10) Phosphoenolpyruvate <=> Pyruvate. ATP + Pyruvate <=> ADP + Phosphoenolpyruvate (R00200, EC 2.7.1.40). Catalysed by pyruvate kinase: pyk (LQ955_06085).

Histidine biosynthesis, PRPP => histidine (module M00026, complete in this genome)
1) 5-Phospho-alpha-D-ribose 1-diphosphate <=> 1-(5-Phospho-D-ribosyl)-ATP. 1-(5-Phospho-D-ribosyl)-ATP + Diphosphate <=> ATP + 5-Phospho-alpha-D-ribose 1-diphosphate (R01071, EC 2.4.2.17). Catalysed by ATP phosphoribosyltransferase: hisG (LQ955_06025).
2) 1-(5-Phospho-D-ribosyl)-ATP <=> Phosphoribosyl-AMP. 1-(5-Phospho-D-ribosyl)-ATP + H2O <=> Phosphoribosyl-AMP + Diphosphate (R04035, EC 3.6.1.31). Catalysed by phosphoribosyl-ATP pyrophosphohydrolase: LQ955_06020.
3) Phosphoribosyl-AMP <=> 5-(5-Phospho-D-ribosylaminoformimino)-1-(5-phosphoribosyl)-imidazole-4-carboxamide. Phosphoribosyl-AMP + H2O <=> 5-(5-Phospho-D-ribosylaminoformimino)-1-(5-phosphoribosyl)-imidazole-4-carboxamide (R04037, EC 3.5.4.19). Catalysed by phosphoribosyl-AMP cyclohydrolase: hisI (LQ955_06035).
4) 5-(5-Phospho-D-ribosylaminoformimino)-1-(5-phosphoribosyl)-imidazole-4-carboxamide <=> N-(5'-Phospho-D-1'-ribulosylformimino)-5-amino-1-(5''-phospho-D-ribosyl)-4-imidazolecarboxamide (R04640, EC 5.3.1.16). Catalysed by phosphoribosyl isomerase A: priA (LQ955_08275).
5) N-(5'-Phospho-D-1'-ribulosylformimino)-5-amino-1-(5''-phospho-D-ribosyl)-4-imidazolecarboxamide <=> D-erythro-1-(Imidazol-4-yl)glycerol 3-phosphate. N-(5'-Phospho-D-1'-ribulosylformimino)-5-amino-1-(5''-phospho-D-ribosyl)-4-imidazolecarboxamide + L-Glutamine <=> D-erythro-1-(Imidazol-4-yl)glycerol 3-phosphate + 1-(5'-Phosphoribosyl)-5-amino-4-imidazolecarboxamide + L-Glutamate (R04558, EC 4.3.2.10). Catalysed by imidazole glycerol-phosphate synthase subunit HisF: hisF (LQ955_06030); imidazole glycerol-phosphate synthase subunit HisH: hisH (LQ955_08280).
6) D-erythro-1-(Imidazol-4-yl)glycerol 3-phosphate <=> 3-(Imidazol-4-yl)-2-oxopropyl phosphate. D-erythro-1-(Imidazol-4-yl)glycerol 3-phosphate <=> 3-(Imidazol-4-yl)-2-oxopropyl phosphate + H2O (R03457, EC 4.2.1.19). Catalysed by imidazoleglycerol-phosphate dehydratase: hisB (LQ955_08285).
7) 3-(Imidazol-4-yl)-2-oxopropyl phosphate <=> L-Histidinol phosphate. L-Histidinol phosphate + 2-Oxoglutarate <=> 3-(Imidazol-4-yl)-2-oxopropyl phosphate + L-Glutamate (R03243, EC 2.6.1.9). Catalysed by histidinol-phosphate aminotransferase: LQ955_08290, LQ955_16015.
8) L-Histidinol phosphate <=> L-Histidinol. L-Histidinol phosphate + H2O <=> L-Histidinol + Orthophosphate (R03013, EC 3.1.3.15). Catalysed by histidinol-phosphatase: LQ955_04250.
9) L-Histidinol <=> L-Histidinal. L-Histidinol + NAD+ <=> L-Histidinal + NADH + H+ (R03012, EC 1.1.1.23). Catalysed by histidinol dehydrogenase: hisD (LQ955_06900).
10) L-Histidinal <=> L-Histidine. L-Histidinal + H2O + NAD+ <=> L-Histidine + NADH + H+ (R01163, EC 1.1.1.23). Catalysed by histidinol dehydrogenase: hisD.

Gluconeogenesis, oxaloacetate => fructose-6P (module M00003, complete in this genome)
1) Oxaloacetate <=> Phosphoenolpyruvate. GTP + Oxaloacetate <=> GDP + Phosphoenolpyruvate + CO2 (R00431, EC 4.1.1.32). Catalysed by phosphoenolpyruvate carboxykinase (GTP): LQ955_09075. Alternatively: ITP + Oxaloacetate <=> IDP + Phosphoenolpyruvate + CO2 (R00726, EC 4.1.1.32). Catalysed by phosphoenolpyruvate carboxykinase (GTP): LQ955_09075.
2) Phosphoenolpyruvate <=> 2-Phospho-D-glycerate. Reaction R00658 (eno), as in step 9 of module M00001.
3) 2-Phospho-D-glycerate <=> 3-Phospho-D-glycerate. Reaction R01518 (LQ955_01585), as in step 8 of module M00001.
4) 3-Phospho-D-glycerate <=> 3-Phospho-D-glyceroyl phosphate. Reaction R01512 (LQ955_06195), as in step 7 of module M00001.
5) 3-Phospho-D-glyceroyl phosphate <=> D-Glyceraldehyde 3-phosphate. Reaction R01061 (gap), as in step 6 of module M00001.
6) D-Glyceraldehyde 3-phosphate <=> Glycerone phosphate. Reaction R01015 (tpiA), as in step 5 of module M00001.
7) Glycerone phosphate + D-Glyceraldehyde 3-phosphate <=> D-Fructose 1,6-bisphosphate. Reaction R01068 (fbaA), as in step 4 of module M00001.
8) D-Fructose 1,6-bisphosphate <=> D-Fructose 6-phosphate. D-Fructose 1,6-bisphosphate + H2O <=> D-Fructose 6-phosphate + Orthophosphate (R00762, EC 3.1.3.11). Catalysed by fructose-1,6-bisphosphatase II: glpX (LQ955_03540).

Methionine biosynthesis, aspartate => homoserine => methionine (module M00017, complete in this genome)
1) L-Aspartate <=> 4-Phospho-L-aspartate. ATP + L-Aspartate <=> ADP + 4-Phospho-L-aspartate (R00480, EC 2.7.2.4). Catalysed by aspartate kinase: LQ955_12730.
2) 4-Phospho-L-aspartate <=> L-Aspartate 4-semialdehyde. L-Aspartate 4-semialdehyde + Orthophosphate + NADP+ <=> 4-Phospho-L-aspartate + NADPH + H+ (R02291, EC 1.2.1.11). Catalysed by aspartate-semialdehyde dehydrogenase: LQ955_12720.
3) L-Aspartate 4-semialdehyde <=> L-Homoserine. L-Homoserine + NAD+ <=> L-Aspartate 4-semialdehyde + NADH + H+ (R01773, EC 1.1.1.3). Catalysed by homoserine dehydrogenase: LQ955_04500. Alternatively: L-Homoserine + NADP+ <=> L-Aspartate 4-semialdehyde + NADPH + H+ (R01775, EC 1.1.1.3). Catalysed by homoserine dehydrogenase: LQ955_04500.
4) L-Homoserine <=> O-Succinyl-L-homoserine. Succinyl-CoA + L-Homoserine <=> CoA + O-Succinyl-L-homoserine (R01777, EC 2.3.1.46). Catalysed by homoserine O-acetyltransferase/O-succinyltransferase: LQ955_04345.
5) O-Succinyl-L-homoserine <=> L-Cystathionine. O-Succinyl-L-homoserine + L-Cysteine <=> L-Cystathionine + Succinate (R03260, EC 2.5.1.48). Catalysed by cystathionine gamma-synthase: LQ955_13010.
6) From the product of step 3: L-Homoserine <=> O-Phospho-L-homoserine. ATP + L-Homoserine <=> ADP + O-Phospho-L-homoserine (R01771, EC 2.7.1.39). Catalysed by homoserine kinase: thrB (LQ955_04510).
7) O-Phospho-L-homoserine <=> L-Cystathionine. Reaction R13363. No gene is listed for this step.
8) L-Cystathionine <=> L-Homocysteine. L-Cystathionine + H2O <=> L-Homocysteine + Ammonia + Pyruvate (R01286, EC 4.4.1.13). Catalysed by cysteine-S-conjugate beta-lyase: LQ955_00210.
9) L-Homocysteine <=> L-Methionine. 5-Methyltetrahydropteroyltri-L-glutamate + L-Homocysteine <=> Tetrahydropteroyltri-L-glutamate + L-Methionine (R04405, EC 2.1.1.14). Catalysed by 5-methyltetrahydropteroyltriglutamate--homocysteine methyltransferase: LQ955_14895.

C5 isoprenoid biosynthesis, non-mevalonate pathway (module M00096, complete in this genome)
1) D-Glyceraldehyde 3-phosphate + Pyruvate <=> 1-Deoxy-D-xylulose 5-phosphate. Pyruvate + D-Glyceraldehyde 3-phosphate <=> 1-Deoxy-D-xylulose 5-phosphate + CO2 (R05636, EC 2.2.1.7). Catalysed by 1-deoxy-D-xylulose-5-phosphate synthase: dxs (LQ955_05605).
2) 1-Deoxy-D-xylulose 5-phosphate <=> 2-C-Methyl-D-erythritol 4-phosphate. 2-C-Methyl-D-erythritol 4-phosphate + NADP+ <=> 1-Deoxy-D-xylulose 5-phosphate + NADPH + H+ (R05688, EC 1.1.1.267). Catalysed by 1-deoxy-D-xylulose-5-phosphate reductoisomerase: dxr (LQ955_04685).
3) 2-C-Methyl-D-erythritol 4-phosphate <=> 4-(Cytidine 5'-diphospho)-2-C-methyl-D-erythritol. 2-C-Methyl-D-erythritol 4-phosphate + CTP <=> 4-(Cytidine 5'-diphospho)-2-C-methyl-D-erythritol + Diphosphate (R05633, EC 2.7.7.60). Catalysed by 2-C-methyl-D-erythritol 4-phosphate cytidylyltransferase / 2-C-methyl-D-erythritol 2,4-cyclodiphosphate synthase: ispD (LQ955_01615).
4) 4-(Cytidine 5'-diphospho)-2-C-methyl-D-erythritol <=> 2-Phospho-4-(cytidine 5'-diphospho)-2-C-methyl-D-erythritol. 4-(Cytidine 5'-diphospho)-2-C-methyl-D-erythritol + ATP <=> 2-Phospho-4-(cytidine 5'-diphospho)-2-C-methyl-D-erythritol + ADP (R05634, EC 2.7.1.148). Catalysed by 4-diphosphocytidyl-2-C-methyl-D-erythritol kinase: LQ955_02885.
5) 2-Phospho-4-(cytidine 5'-diphospho)-2-C-methyl-D-erythritol <=> 2-C-Methyl-D-erythritol 2,4-cyclodiphosphate. 2-Phospho-4-(cytidine 5'-diphospho)-2-C-methyl-D-erythritol <=> 2-C-Methyl-D-erythritol 2,4-cyclodiphosphate + CMP (R05637, EC 4.6.1.12). Catalysed by 2-C-methyl-D-erythritol 4-phosphate cytidylyltransferase / 2-C-methyl-D-erythritol 2,4-cyclodiphosphate synthase: ispD.
6) 2-C-Methyl-D-erythritol 2,4-cyclodiphosphate <=> 1-Hydroxy-2-methyl-2-butenyl 4-diphosphate. 2-C-Methyl-D-erythritol 2,4-cyclodiphosphate + 2 Reduced ferredoxin <=> 1-Hydroxy-2-methyl-2-butenyl 4-diphosphate + H2O + 2 Oxidized ferredoxin (R08689, EC 1.17.7.1). Catalysed by (E)-4-hydroxy-3-methylbut-2-enyl-diphosphate synthase: ispG (LQ955_04710). Alternatively: 1-Hydroxy-2-methyl-2-butenyl 4-diphosphate + H2O + Oxidized flavodoxin <=> 2-C-Methyl-D-erythritol 2,4-cyclodiphosphate + Reduced flavodoxin (R10859, EC 1.17.7.3). Catalysed by (E)-4-hydroxy-3-methylbut-2-enyl-diphosphate synthase: ispG.
7) 1-Hydroxy-2-methyl-2-butenyl 4-diphosphate <=> Isopentenyl diphosphate. 1-Hydroxy-2-methyl-2-butenyl 4-diphosphate + 2 Reduced ferredoxin + 2 H+ <=> Isopentenyl diphosphate + 2 Oxidized ferredoxin + H2O (R05884, EC 1.17.7.4). Catalysed by 4-hydroxy-3-methylbut-2-en-1-yl diphosphate reductase: LQ955_03515.
8) Isopentenyl diphosphate <=> Dimethylallyl diphosphate (R01123, EC 5.3.3.2). Catalysed by isopentenyl-diphosphate Delta-isomerase: idi (LQ955_14610).

Riboflavin biosynthesis, plants and bacteria, GTP => riboflavin/FMN/FAD (module M00125, complete in this genome)
1) GTP <=> 2,5-Diamino-6-(5-phospho-D-ribosylamino)pyrimidin-4(3H)-one. GTP + 4 H2O <=> Formate + 2,5-Diamino-6-(5-phospho-D-ribosylamino)pyrimidin-4(3H)-one + 2 Orthophosphate (R00425, EC 3.5.4.25). Catalysed by 3,4-dihydroxy 2-butanone 4-phosphate synthase / GTP cyclohydrolase II: ribA (LQ955_12175).
2) 2,5-Diamino-6-(5-phospho-D-ribosylamino)pyrimidin-4(3H)-one <=> 5-Amino-6-(5'-phosphoribosylamino)uracil. 2,5-Diamino-6-(5-phospho-D-ribosylamino)pyrimidin-4(3H)-one + H2O <=> 5-Amino-6-(5'-phosphoribosylamino)uracil + Ammonia (R03459, EC 3.5.4.26). Catalysed by diaminohydroxyphosphoribosylaminopyrimidine deaminase / 5-amino-6-(5-phosphoribosylamino)uracil reductase: ribD (LQ955_12165).
3) 5-Amino-6-(5'-phosphoribosylamino)uracil <=> 5-Amino-6-(5'-phospho-D-ribitylamino)uracil. 5-Amino-6-(5'-phospho-D-ribitylamino)uracil + NADP+ <=> 5-Amino-6-(5'-phosphoribosylamino)uracil + NADPH + H+ (R03458, EC 1.1.1.193). Catalysed by diaminohydroxyphosphoribosylaminopyrimidine deaminase / 5-amino-6-(5-phosphoribosylamino)uracil reductase: ribD.
4) 5-Amino-6-(5'-phospho-D-ribitylamino)uracil <=> 5-Amino-6-(1-D-ribitylamino)uracil. Reaction R07280. No gene is listed for this step.
5) New starting compound: D-Ribulose 5-phosphate <=> L-3,4-Dihydroxybutan-2-one 4-phosphate. D-Ribulose 5-phosphate <=> L-3,4-Dihydroxybutan-2-one 4-phosphate + Formate (R07281, EC 4.1.99.12). Catalysed by 3,4-dihydroxy 2-butanone 4-phosphate synthase / GTP cyclohydrolase II: ribA.
6) 5-Amino-6-(1-D-ribitylamino)uracil + L-3,4-Dihydroxybutan-2-one 4-phosphate <=> 6,7-Dimethyl-8-(D-ribityl)lumazine. 5-Amino-6-(1-D-ribitylamino)uracil + L-3,4-Dihydroxybutan-2-one 4-phosphate <=> 6,7-Dimethyl-8-(D-ribityl)lumazine + 2 H2O + Orthophosphate (R04457, EC 2.5.1.78). Catalysed by 6,7-dimethyl-8-ribityllumazine synthase: ribH (LQ955_12180).
7) 6,7-Dimethyl-8-(D-ribityl)lumazine <=> Riboflavin. 2 6,7-Dimethyl-8-(D-ribityl)lumazine <=> Riboflavin + 5-Amino-6-(1-D-ribitylamino)uracil (R00066, EC 2.5.1.9). Catalysed by riboflavin synthase: LQ955_12170.
8) Riboflavin <=> FMN. ATP + Riboflavin <=> ADP + FMN (R00549, EC 2.7.1.26). Catalysed by riboflavin kinase / FMN adenylyltransferase: LQ955_04810.
9) FMN <=> FAD. ATP + FMN <=> Diphosphate + FAD (R00161, EC 2.7.7.2). Catalysed by riboflavin kinase / FMN adenylyltransferase: LQ955_04810.

Deoxyribonucleotide biosynthesis, ADP/GDP/CDP/UDP => dATP/dGTP/dCTP/dUTP (module M00053, complete in this genome)
1) ADP <=> dADP. dADP + Thioredoxin disulfide + H2O <=> Thioredoxin + ADP (R02017, EC 1.17.4.1). Catalysed by ribonucleoside-diphosphate reductase alpha chain: nrdE (LQ955_12910); ribonucleoside-diphosphate reductase beta chain: nrdF (LQ955_12905).
2) dADP <=> dATP. ATP + dADP <=> ADP + dATP (R01137, EC 2.7.4.6). Catalysed by nucleoside-diphosphate kinase: ndk (LQ955_09020).
3) New starting compound: GDP <=> dGDP. dGDP + Thioredoxin disulfide + H2O <=> GDP + Thioredoxin (R02019, EC 1.17.4.1). Catalysed by ribonucleoside-diphosphate reductase alpha chain: nrdE; ribonucleoside-diphosphate reductase beta chain: nrdF.
4) dGDP <=> dGTP. ATP + dGDP <=> ADP + dGTP (R01857, EC 2.7.4.6). Catalysed by nucleoside-diphosphate kinase: ndk.
5) New starting compound: CDP <=> dCDP. dCDP + Thioredoxin disulfide + H2O <=> Thioredoxin + CDP (R02024, EC 1.17.4.1). Catalysed by ribonucleoside-diphosphate reductase alpha chain: nrdE; ribonucleoside-diphosphate reductase beta chain: nrdF.
6) dCDP <=> dCTP. ATP + dCDP <=> ADP + dCTP (R02326, EC 2.7.4.6). Catalysed by nucleoside-diphosphate kinase: ndk.
7) New starting compound: UDP <=> dUDP. dUDP + Thioredoxin disulfide + H2O <=> Thioredoxin + UDP (R02018, EC 1.17.4.1). Catalysed by ribonucleoside-diphosphate reductase alpha chain: nrdE; ribonucleoside-diphosphate reductase beta chain: nrdF.
8) dUDP <=> dUTP. ATP + dUDP <=> ADP + dUTP (R02331, EC 2.7.4.6). Catalysed by nucleoside-diphosphate kinase: ndk.

UDP-MurNAc biosynthesis, Fru-6P => UDP-MurNAc (module M00995, complete in this genome)
1) D-Fructose 6-phosphate <=> D-Glucosamine 6-phosphate. L-Glutamine + D-Fructose 6-phosphate <=> L-Glutamate + D-Glucosamine 6-phosphate (R00768, EC 2.6.1.16). Catalysed by glutamine---fructose-6-phosphate transaminase (isomerizing): glmS (LQ955_00735), glmS (LQ955_05705).
2) D-Glucosamine 6-phosphate <=> alpha-D-Glucosamine 1-phosphate. alpha-D-Glucosamine 1-phosphate <=> D-Glucosamine 6-phosphate (R02060, EC 5.4.2.10). Catalysed by phosphoglucosamine mutase: glmM (LQ955_00725).
3) alpha-D-Glucosamine 1-phosphate <=> N-Acetyl-alpha-D-glucosamine 1-phosphate. Acetyl-CoA + alpha-D-Glucosamine 1-phosphate <=> CoA + N-Acetyl-alpha-D-glucosamine 1-phosphate (R05332, EC 2.3.1.157). Catalysed by bifunctional UDP-N-acetylglucosamine pyrophosphorylase / glucosamine-1-phosphate N-acetyltransferase: LQ955_02910.
4) N-Acetyl-alpha-D-glucosamine 1-phosphate <=> UDP-N-acetyl-alpha-D-glucosamine. UTP + N-Acetyl-alpha-D-glucosamine 1-phosphate <=> Diphosphate + UDP-N-acetyl-alpha-D-glucosamine (R00416, EC 2.7.7.23). Catalysed by bifunctional UDP-N-acetylglucosamine pyrophosphorylase / glucosamine-1-phosphate N-acetyltransferase: LQ955_02910.
5) UDP-N-acetyl-alpha-D-glucosamine <=> UDP-N-acetyl-3-(1-carboxyvinyl)-D-glucosamine. Phosphoenolpyruvate + UDP-N-acetyl-alpha-D-glucosamine <=> UDP-N-acetyl-3-(1-carboxyvinyl)-D-glucosamine + Orthophosphate (R00660, EC 2.5.1.7). Catalysed by UDP-N-acetylglucosamine 1-carboxyvinyltransferase: murA (LQ955_10240).
6) UDP-N-acetyl-3-(1-carboxyvinyl)-D-glucosamine <=> UDP-N-acetylmuramate. UDP-N-acetylmuramate + NAD+ <=> UDP-N-acetyl-3-(1-carboxyvinyl)-D-glucosamine + NADH + H+ (R03191, EC 1.3.1.98). Catalysed by UDP-N-acetylmuramate dehydrogenase: LQ955_13285. Alternatively: UDP-N-acetylmuramate + NADP+ <=> UDP-N-acetyl-3-(1-carboxyvinyl)-D-glucosamine + NADPH + H+ (R03192, EC 1.3.1.98). Catalysed by UDP-N-acetylmuramate dehydrogenase: LQ955_13285.

Methylcitrate cycle (module M00982, complete in this genome)
1) Oxaloacetate + Propanoyl-CoA <=> 2-Methylcitrate. 2-Methylcitrate + CoA <=> Propanoyl-CoA + Oxaloacetate + H2O (R00931, EC 2.3.3.5). Catalysed by 2-methylcitrate synthase: LQ955_19890.
2) 2-Methylcitrate <=> 2-Methyl-trans-aconitate. Reaction R11263. No gene is listed for this step.
3) 2-Methyl-trans-aconitate <=> (Z)-But-2-ene-1,2,3-tricarboxylate. Reaction R11264. No gene is listed for this step.
- Alternative to steps 2-3: 2-Methylcitrate <=> (Z)-But-2-ene-1,2,3-tricarboxylate. 2-Methylcitrate <=> (Z)-But-2-ene-1,2,3-tricarboxylate + H2O (R04424, EC 4.2.1.79). Catalysed by 2-methylcitrate dehydratase: LQ955_19880.
4) (Z)-But-2-ene-1,2,3-tricarboxylate <=> (2S,3R)-3-Hydroxybutane-1,2,3-tricarboxylate. (2S,3R)-3-Hydroxybutane-1,2,3-tricarboxylate <=> (Z)-But-2-ene-1,2,3-tricarboxylate + H2O (R04425, EC 4.2.1.99). Catalysed by aconitate hydratase A / 2-methylisocitrate dehydratase: acnA.
5) (2S,3R)-3-Hydroxybutane-1,2,3-tricarboxylate <=> Succinate. (2S,3R)-3-Hydroxybutane-1,2,3-tricarboxylate <=> Pyruvate + Succinate (R00409, EC 4.1.3.30). Catalysed by isocitrate/methylisocitrate lyase: LQ955_13115; methylisocitrate lyase: prpB (LQ955_19885).
6) Succinate <=> Fumarate. Reaction R02164 (sdhA, LQ955_19020, LQ955_12125, sdhC, LQ955_12115), as in step 8 of module M00009.
7) Fumarate <=> (S)-Malate. Reaction R01082 (LQ955_03490), as in step 9 of module M00009.
8) (S)-Malate <=> Oxaloacetate. Reaction R00361 (LQ955_12500), as in step 10 of module M00009.

Pyrimidine deoxyribonucleotide biosynthesis, UDP => dTTP (module M00938, complete in this genome)
1) UDP <=> dUDP. Reaction R02018 (nrdE, nrdF), as in step 7 of module M00053.
2) dUDP <=> dUTP. Reaction R02331 (ndk), as in step 8 of module M00053.
3) dUTP <=> dUMP. dUTP + H2O <=> dUMP + Diphosphate (R02100, EC 3.6.1.23). Catalysed by dUTP diphosphatase: dut (LQ955_05580).
4) dUMP <=> dTMP. dUMP + 5,10-Methylenetetrahydrofolate <=> Dihydrofolate + dTMP (R02101, EC 2.1.1.45). Catalysed by thymidylate synthase: LQ955_00155, LQ955_06135.
5) dTMP <=> dTDP. ATP + dTMP <=> ADP + dTDP (R02094, EC 2.7.4.9). Catalysed by dTMP kinase: tmk (LQ955_12250).
6) dTDP <=> dTTP. ATP + dTDP <=> ADP + dTTP (R02093, EC 2.7.4.6). Catalysed by nucleoside-diphosphate kinase: ndk.

Ornithine-ammonia cycle (module M00978, complete in this genome)
1) Ammonia <=> L-Glutamine. ATP + L-Glutamate + Ammonia <=> ADP + Orthophosphate + L-Glutamine (R00253, EC 6.3.1.2). Catalysed by glutamine synthetase: LQ955_05435, glnA (LQ955_05465), LQ955_05470, LQ955_16930.
2) L-Glutamine <=> Carbamoyl phosphate. 2 ATP + L-Glutamine + HCO3- + H2O <=> 2 ADP + Orthophosphate + L-Glutamate + Carbamoyl phosphate (R00575, EC 6.3.5.5). Catalysed by carbamoyl-phosphate synthase large subunit: carB (LQ955_05965); carbamoyl-phosphate synthase small subunit: carA (LQ955_05960).
3) Carbamoyl phosphate <=> L-Citrulline. Carbamoyl phosphate + L-Ornithine <=> Orthophosphate + L-Citrulline (R01398, EC 2.1.3.3). Catalysed by ornithine carbamoyltransferase: argF (LQ955_08210).
4) L-Citrulline <=> N-(L-Arginino)succinate. ATP + L-Citrulline + L-Aspartate <=> AMP + Diphosphate + N-(L-Arginino)succinate (R01954, EC 6.3.4.5). Catalysed by argininosuccinate synthase: argG (LQ955_08115).
5) N-(L-Arginino)succinate <=> L-Arginine. N-(L-Arginino)succinate <=> Fumarate + L-Arginine (R01086, EC 4.3.2.1). Catalysed by argininosuccinate lyase: argH (LQ955_08205).
6) L-Arginine <=> CO2 + Ammonia. L-Arginine + 2 H2O <=> L-Ornithine + CO2 + 2 Ammonia (R13308, EC 3.5.3.27). Catalysed by arginine dihydrolase: LQ955_15735.

Ornithine biosynthesis, glutamate => ornithine (module M00028, complete in this genome)
1) L-Glutamate <=> N-Acetyl-L-glutamate. Acetyl-CoA + L-Glutamate <=> CoA + N-Acetyl-L-glutamate (R00259, EC 2.3.1.1). Catalysed by amino-acid N-acetyltransferase: LQ955_19315; glutamate N-acetyltransferase / amino-acid N-acetyltransferase: argJ (LQ955_08225).
2) N-Acetyl-L-glutamate <=> N-Acetyl-L-glutamate 5-phosphate. ATP + N-Acetyl-L-glutamate <=> ADP + N-Acetyl-L-glutamate 5-phosphate (R02649, EC 2.7.2.8). Catalysed by acetylglutamate kinase: argB (LQ955_08220).
3) N-Acetyl-L-glutamate 5-phosphate <=> N-Acetyl-L-glutamate 5-semialdehyde. N-Acetyl-L-glutamate 5-semialdehyde + Orthophosphate + NADP+ <=> N-Acetyl-L-glutamate 5-phosphate + NADPH + H+ (R03443, EC 1.2.1.38). Catalysed by N-acetyl-gamma-glutamyl-phosphate reductase: argC (LQ955_08230).
4) N-Acetyl-L-glutamate 5-semialdehyde <=> N-Acetylornithine. N-Acetylornithine + 2-Oxoglutarate <=> N-Acetyl-L-glutamate 5-semialdehyde + L-Glutamate (R02283, EC 2.6.1.11). Catalysed by acetylornithine/N-succinyldiaminopimelate aminotransferase: LQ955_08215.
5) N-Acetylornithine <=> L-Ornithine. N-Acetylornithine + L-Glutamate <=> L-Ornithine + N-Acetyl-L-glutamate (R02282, EC 2.3.1.35). Catalysed by glutamate N-acetyltransferase / amino-acid N-acetyltransferase: argJ.

Guanine ribonucleotide biosynthesis, IMP => GDP,GTP (module M00050, complete in this genome)
1) IMP <=> Xanthosine 5'-phosphate. IMP + NAD+ + H2O <=> Xanthosine 5'-phosphate + NADH + H+ (R01130, EC 1.1.1.205). Catalysed by IMP dehydrogenase: guaB (LQ955_00825), LQ955_00830.
2) Xanthosine 5'-phosphate <=> GMP. ATP + Xanthosine 5'-phosphate + Ammonia <=> AMP + Diphosphate + GMP (R01230, EC 6.3.5.2). Catalysed by GMP synthase (glutamine-hydrolysing): guaA (LQ955_00865). Alternatively: ATP + Xanthosine 5'-phosphate + L-Glutamine + H2O <=> AMP + Diphosphate + GMP + L-Glutamate (R01231, EC 6.3.5.2). Catalysed by GMP synthase (glutamine-hydrolysing): guaA.
3) GMP <=> GDP. ATP + GMP <=> ADP + GDP (R00332, EC 2.7.4.8). Catalysed by guanylate kinase: gmk (LQ955_05975).
4) GDP <=> GTP. ATP + GDP <=> ADP + GTP (R00330, EC 2.7.4.6). Catalysed by nucleoside-diphosphate kinase: ndk.

Pyrimidine ribonucleotide biosynthesis, UMP => UDP/UTP,CDP/CTP (module M00052, complete in this genome)
1) UMP <=> UDP. ATP + UMP <=> ADP + UDP (R00158, EC 2.7.4.22). Catalysed by uridylate kinase: pyrH (LQ955_09710).
2) UDP <=> UTP. ATP + UDP <=> ADP + UTP (R00156, EC 2.7.4.6). Catalysed by nucleoside-diphosphate kinase: ndk.
3) UTP <=> CTP. ATP + UTP + Ammonia <=> ADP + Orthophosphate + CTP (R00571, EC 6.3.4.2). Catalysed by CTP synthase: LQ955_08130. Alternatively: ATP + UTP + L-Glutamine + H2O <=> ADP + Orthophosphate + CTP + L-Glutamate (R00573, EC 6.3.4.2). Catalysed by CTP synthase: LQ955_08130.
4) CTP <=> CDP. ATP + CDP <=> ADP + CTP (R00570, EC 2.7.4.6). Catalysed by nucleoside-diphosphate kinase: ndk.
